One subsystem of EMBL GEMs Mycobacterium avium subsp avium Env 77, a genome-scale metabolic model of Mycobacterium avium subsp avium Env 77: 8 reactions and 7 genes.
The model file names no subsystems; reactions are grouped by the subsystem or pathway that their identifiers have in BiGG, VMH, KEGG or MetaCyc, so a group may be only a fragment of its pathway.

- 4-Hydroxybenzoate + H+ + NADPH + O2 -> H2O + NADP+ + 3,4-Dihydroxybenzoate in the cytosol. 4 hydroxybenzoate NADPHoxygen oxidoreductase  3 hydroxylating (EC 1.14.13.33), no gene assigned.
- O2 + 3,4-Dihydroxybenzoate -> 2 H+ + Cis,cis-Butadiene-1,2,4-tricarboxylate in the cytosol. Protocatechuate 3 4 dioxygenase (EC 1.13.11.3), no gene assigned.
- H+ + Cis,cis-Butadiene-1,2,4-tricarboxylate -> 4-Carboxymuconolactone in the cytosol. MUCCY kt (EC 5.5.1.2), encoded by WP_080575652.1.
- H+ + 4-Carboxymuconolactone -> CO2 + 5-Oxo-4,5-dihydrofuran-2-acetate in the cytosol. 4CMLCL kt (EC 4.1.1.44), encoded by WP_019736229.1.
- H2O + 5-Oxo-4,5-dihydrofuran-2-acetate -> H+ + 3-Oxoadipate in the cytosol. 3-oxoadipate enol-lactone hydrolase (EC 3.1.1.24), encoded by WP_019736229.1.
- Succinyl-CoA + 3-Oxoadipate -> 3-Oxoadipyl-CoA + Succinate in the cytosol. 3-oxoadipate CoA-transferase (EC 2.8.3.6), encoded by WP_019736230.1 and WP_019736231.1.
- H+ + NADH + O2 + Benzoate -> NAD+ + Cis-1,2-Dihydroxycyclohexa-3,5-diene-1-carboxylate in the cytosol. Benzoate 1,2-dioxygenase (EC 1.14.12.10), encoded by WP_019734962.1 and WP_019735089.1 and WP_085990197.1.
- NAD+ + Cis-1,2-Dihydroxycyclohexa-3,5-diene-1-carboxylate -> CO2 + NADH + Catechol in the cytosol. 1,2-dihydrodihydroxybenzoate dehydrogenase (EC 1.3.1.25), no gene assigned.

Genes: WP_019736230.1, WP_019736231.1, WP_019736229.1, WP_019734962.1, WP_019735089.1, WP_085990197.1, WP_080575652.1

Subsystem: Aromatic Compounds Degradation, B Ketoadipate pathway